Transport reactions in Homo sapiens (part 5 of 23)
Subsystem of Generic genome-scale metabolic model of Homo sapiens (QuantitativeBiology/ai-hackathon-humangem), a genome-scale metabolic model of Homo sapiens. It holds 4018 reactions and 538 genes.

577. Vesicular Transport (MAR02299)
   tyrosine [cytosol] -> tyrosine [mitochondria]
   Evidence: PMID 10049700, 10574970, 11389679, 11557028, 11564694, 12824232, 12930836, 14574404, 16288981, 911815

578. transport of tyrosine (cytosol to extracellular) (MAR05074)
   tyrosine [cytosol] <-> tyrosine [extracellular]
   Genes: (SLC7A8 and SLC3A2) or SLC7A5 or SLC16A10 or SLC36A1 or SLC43A1 or SLC7A7
   Evidence: PMID 12930836, 16288981, 911815, 10049700, 10574970, 11389679, 11557028, 11564694, 12824232, 14574404

579. transport of tyrosine (cytosol to extracellular) (MAR05318)
   Na+ [extracellular] + tyrosine [extracellular] -> Na+ [cytosol] + tyrosine [cytosol]
   Genes: SLC6A19

580. transport of tyrosine (cytosol to mitochondria) (MAR05099)
   H+ [inner mitochondria] + tyrosine [cytosol] -> H+ [mitochondria] + tyrosine [mitochondria]
   Evidence: PMID 12930836, 16288981, 911815, 10049700, 10574970, 11389679, 11557028, 11564694, 12824232, 14574404

581. transport of serine and tyrosine (cytosol to extracellular) (MAR05503)
   serine [cytosol] + tyrosine [extracellular] <-> serine [extracellular] + tyrosine [cytosol]
   Genes: SLC7A5
   Evidence: PMID 14770309, 14770310

582. transport of serine (cytosol to extracellular) (MAR05079)
   serine [extracellular] -> serine [cytosol]
   Genes: (SLC7A8 and SLC3A2) or SLC7A5 or SLC36A1 or SLC7A10 or SLC43A1 or SLC7A7
   Evidence: PMID 12930836, 16288981, 911815, 10049700, 10574970, 11389679, 11557028, 11564694, 12824232, 14574404

583. transport of serine (cytosol to peroxisome) (MAR04468)
   serine [cytosol] <-> serine [peroxisome]
   Genes: PXMP2
   Evidence: PMID 19352492
   Note: PXMP2 forms a non-selective pore in the peroxisomal membrane; Pxmp2-/- mice keep part of this permeability (PMID:19352492)

584. transport of serine (cytosol to mitochondria) (MAR05114)
   serine [cytosol] -> serine [mitochondria]
   Genes: SFXN1 or SFXN3
   Evidence: PMID 30442778

585. transport of methionine and serine (cytosol to extracellular) (MAR05500)
   methionine [cytosol] + serine [extracellular] <-> methionine [extracellular] + serine [cytosol]
   Genes: SLC7A5
   Evidence: PMID 14770309, 14770310

586. transport of methionine (cytosol to extracellular) (MAR05324)
   methionine [extracellular] + Na+ [extracellular] -> methionine [cytosol] + Na+ [cytosol]
   Genes: SLC6A15 or SLC38A1 or SLC38A2 or SLC38A4 or SLC6A19 or SLC22A5
   Evidence: PMID 12845534

587. transport of methionine (cytosol to extracellular) (MAR05073)
   methionine [cytosol] -> methionine [extracellular]
   Genes: (SLC7A8 and SLC3A2) or SLC7A5 or SLC36A1 or SLC43A1 or SLC43A2
   Evidence: PMID 12930836, 16288981, 911815, 10049700, 10574970, 11389679, 11557028, 11564694, 12824232, 14574404

588. transport of methionine and tryptophan (cytosol to extracellular) (MAR05512)
   methionine [cytosol] + tryptophan [extracellular] <-> methionine [extracellular] + tryptophan [cytosol]
   Genes: SLC7A5
   Evidence: PMID 14770309, 14770310

589. transport of methionine and phenylalanine (cytosol to extracellular) (MAR05513)
   methionine [cytosol] + phenylalanine [extracellular] <-> methionine [extracellular] + phenylalanine [cytosol]
   Genes: SLC7A5
   Evidence: PMID 14770309, 14770310

590. transport of methionine and tyrosine (cytosol to extracellular) (MAR05514)
   methionine [cytosol] + tyrosine [extracellular] <-> methionine [extracellular] + tyrosine [cytosol]
   Genes: SLC7A5
   Evidence: PMID 14770309, 14770310

591. transport of methionine and proline (cytosol to extracellular) (MAR05517)
   methionine [cytosol] + proline [extracellular] <-> methionine [extracellular] + proline [cytosol]
   Genes: SLC7A5
   Evidence: PMID 14770309, 14770310

592. transport of methionine and valine (cytosol to extracellular) (MAR05519)
   methionine [cytosol] + valine [extracellular] <-> methionine [extracellular] + valine [cytosol]
   Genes: SLC7A5
   Evidence: PMID 14770309, 14770310

593. transport of methionine and threonine (cytosol to extracellular) (MAR05520)
   methionine [cytosol] + threonine [extracellular] <-> methionine [extracellular] + threonine [cytosol]
   Genes: SLC7A5
   Evidence: PMID 14770309, 14770310

594. transport of isoleucine and methionine (cytosol to extracellular) (MAR05522)
   isoleucine [cytosol] + methionine [extracellular] <-> isoleucine [extracellular] + methionine [cytosol]
   Genes: SLC7A5
   Evidence: PMID 14770309, 14770310

595. transport of isoleucine (cytosol to extracellular) (MAR05092)
   isoleucine [cytosol] <-> isoleucine [extracellular]
   Genes: (SLC7A8 and SLC3A2) or SLC7A5 or SLC36A1 or SLC43A1 or SLC7A7 or SLC43A2
   Evidence: PMID 12930836, 16288981, 911815, 10049700, 10574970, 11389679, 11557028, 11564694, 12824232, 14574404

596. transport of isoleucine (cytosol to extracellular) (MAR05316)
   isoleucine [extracellular] + Na+ [extracellular] -> isoleucine [cytosol] + Na+ [cytosol]
   Genes: SLC6A15 or SLC6A19
   Evidence: PMID 12930836, 17322374

597. Transport of Isoleucine, Mitochondrial (MAR01464), EC 1.1.1.42
   isoleucine [cytosol] <-> isoleucine [mitochondria]
   Evidence: PMID 11004451

598. transport of isoleucine (cytosol to mitochondria) (MAR05107)
   H+ [inner mitochondria] + isoleucine [cytosol] -> H+ [mitochondria] + isoleucine [mitochondria]

599. transport of isoleucine and serine (cytosol to extracellular) (MAR05511)
   isoleucine [cytosol] + serine [extracellular] <-> isoleucine [extracellular] + serine [cytosol]
   Genes: SLC7A5
   Evidence: PMID 14770309, 14770310

600. transport of isoleucine and tryptophan (cytosol to extracellular) (MAR05532)
   isoleucine [cytosol] + tryptophan [extracellular] <-> isoleucine [extracellular] + tryptophan [cytosol]
   Genes: SLC7A5
   Evidence: PMID 14770309, 14770310

601. transport of isoleucine and phenylalanine (cytosol to extracellular) (MAR05541)
   isoleucine [cytosol] + phenylalanine [extracellular] <-> isoleucine [extracellular] + phenylalanine [cytosol]
   Genes: SLC7A5
   Evidence: PMID 14770309, 14770310

602. transport of isoleucine and tyrosine (cytosol to extracellular) (MAR05549)
   isoleucine [cytosol] + tyrosine [extracellular] <-> isoleucine [extracellular] + tyrosine [cytosol]
   Genes: SLC7A5
   Evidence: PMID 14770309, 14770310

603. transport of isoleucine and leucine (cytosol to extracellular) (MAR05562)
   isoleucine [cytosol] + leucine [extracellular] <-> isoleucine [extracellular] + leucine [cytosol]
   Genes: SLC7A5
   Evidence: PMID 14770309, 14770310

604. transport of isoleucine and proline (cytosol to extracellular) (MAR05567)
   isoleucine [cytosol] + proline [extracellular] <-> isoleucine [extracellular] + proline [cytosol]
   Genes: SLC7A5
   Evidence: PMID 14770309, 14770310

605. transport of isoleucine and valine (cytosol to extracellular) (MAR05574)
   isoleucine [cytosol] + valine [extracellular] <-> isoleucine [extracellular] + valine [cytosol]
   Genes: SLC7A5
   Evidence: PMID 14770309, 14770310

606. transport of isoleucine and threonine (cytosol to extracellular) (MAR05576)
   isoleucine [cytosol] + threonine [extracellular] <-> isoleucine [extracellular] + threonine [cytosol]
   Genes: SLC7A5
   Evidence: PMID 14770309, 14770310

607. transport of isoleucine and serine (cytosol to extracellular) (MAR05815)
   isoleucine [extracellular] + Na+ [extracellular] + serine [cytosol] -> isoleucine [cytosol] + Na+ [cytosol] + serine [extracellular]
   Evidence: PMID 14770309, 14770310

608. transport of isoleucine and serine (cytosol to extracellular) (MAR05646)
   isoleucine [cytosol] + Na+ [extracellular] + serine [extracellular] -> isoleucine [extracellular] + Na+ [cytosol] + serine [cytosol]
   Genes: SLC7A6 or SLC7A5
   Evidence: PMID 14770309, 14770310

609. transport of isoleucine and tryptophan (cytosol to extracellular) (MAR05817)
   isoleucine [extracellular] + Na+ [extracellular] + tryptophan [cytosol] -> isoleucine [cytosol] + Na+ [cytosol] + tryptophan [extracellular]
   Genes: SLC7A6
   Evidence: PMID 14770309, 14770310

610. transport of isoleucine and methionine (cytosol to extracellular) (MAR05661)
   isoleucine [cytosol] + methionine [extracellular] + Na+ [extracellular] -> isoleucine [extracellular] + methionine [cytosol] + Na+ [cytosol]
   Genes: SLC7A6 or SLC7A5
   Evidence: PMID 14770309, 14770310

611. transport of isoleucine and tyrosine (cytosol to extracellular) (MAR05819)
   isoleucine [extracellular] + Na+ [extracellular] + tyrosine [cytosol] -> isoleucine [cytosol] + Na+ [cytosol] + tyrosine [extracellular]
   Genes: SLC7A6
   Evidence: PMID 14770309, 14770310

612. transport of isoleucine and tryptophan (cytosol to extracellular) (MAR05676)
   isoleucine [cytosol] + Na+ [extracellular] + tryptophan [extracellular] -> isoleucine [extracellular] + Na+ [cytosol] + tryptophan [cytosol]
   Genes: SLC7A6 or SLC7A5
   Evidence: PMID 14770309, 14770310

613. transport of isoleucine and proline (cytosol to extracellular) (MAR05822)
   isoleucine [extracellular] + Na+ [extracellular] + proline [cytosol] -> isoleucine [cytosol] + Na+ [cytosol] + proline [extracellular]
   Evidence: PMID 14770309, 14770310

614. transport of isoleucine and phenylalanine (cytosol to extracellular) (MAR05691)
   isoleucine [cytosol] + Na+ [extracellular] + phenylalanine [extracellular] -> isoleucine [extracellular] + Na+ [cytosol] + phenylalanine [cytosol]
   Genes: SLC7A6
   Evidence: PMID 14770309, 14770310

615. transport of isoleucine and valine (cytosol to extracellular) (MAR05824)
   isoleucine [extracellular] + Na+ [extracellular] + valine [cytosol] -> isoleucine [cytosol] + Na+ [cytosol] + valine [extracellular]
   Evidence: PMID 14770309, 14770310

616. transport of isoleucine and tyrosine (cytosol to extracellular) (MAR05706)
   isoleucine [cytosol] + Na+ [extracellular] + tyrosine [extracellular] -> isoleucine [extracellular] + Na+ [cytosol] + tyrosine [cytosol]
   Genes: SLC7A6
   Evidence: PMID 14770309, 14770310

617. transport of isoleucine and threonine (cytosol to extracellular) (MAR05825)
   isoleucine [extracellular] + Na+ [extracellular] + threonine [cytosol] -> isoleucine [cytosol] + Na+ [cytosol] + threonine [extracellular]
   Evidence: PMID 14770309, 14770310

618. transport of isoleucine and leucine (cytosol to extracellular) (MAR05736)
   isoleucine [cytosol] + leucine [extracellular] + Na+ [extracellular] -> isoleucine [extracellular] + leucine [cytosol] + Na+ [cytosol]
   Genes: SLC7A6
   Evidence: PMID 14770309, 14770310

619. transport of homoserine and isoleucine (cytosol to extracellular) (MAR05826)
   homoserine [cytosol] + isoleucine [extracellular] + Na+ [extracellular] -> homoserine [extracellular] + isoleucine [cytosol] + Na+ [cytosol]
   Evidence: PMID 14770309, 14770310

620. transport of isoleucine and proline (cytosol to extracellular) (MAR05751)
   isoleucine [cytosol] + Na+ [extracellular] + proline [extracellular] -> isoleucine [extracellular] + Na+ [cytosol] + proline [cytosol]
   Evidence: PMID 14770309, 14770310

621. transport of isoleucine and lysine (cytosol to extracellular) (MAR05902)
   isoleucine [extracellular] + lysine [cytosol] + Na+ [extracellular] -> isoleucine [cytosol] + lysine [extracellular] + Na+ [cytosol]
   Genes: SLC7A6
   Evidence: PMID 14770309, 14770310

622. transport of isoleucine and valine (cytosol to extracellular) (MAR05781)
   isoleucine [cytosol] + Na+ [extracellular] + valine [extracellular] -> isoleucine [extracellular] + Na+ [cytosol] + valine [cytosol]
   Genes: SLC7A6
   Evidence: PMID 14770309, 14770310

623. transport of isoleucine and ornithine (cytosol to extracellular) (MAR05904)
   isoleucine [extracellular] + Na+ [extracellular] + ornithine [cytosol] -> isoleucine [cytosol] + Na+ [cytosol] + ornithine [extracellular]
   Genes: SLC7A6
   Evidence: PMID 14770309, 14770310

624. transport of isoleucine and threonine (cytosol to extracellular) (MAR05796)
   isoleucine [cytosol] + Na+ [extracellular] + threonine [extracellular] -> isoleucine [extracellular] + Na+ [cytosol] + threonine [cytosol]
   Genes: SLC7A6
   Evidence: PMID 14770309, 14770310

625. transport of citrulline and isoleucine (cytosol to extracellular) (MAR05906)
   citrulline [cytosol] + isoleucine [extracellular] + Na+ [extracellular] -> citrulline [extracellular] + isoleucine [cytosol] + Na+ [cytosol]
   Genes: SLC7A6
   Evidence: PMID 14770309, 14770310

626. transport of citrulline and valine (cytosol to extracellular) (MAR05983)
   citrulline [extracellular] + valine [cytosol] -> citrulline [cytosol] + valine [extracellular]
   Genes: SLC7A9 and SLC7A6 and SLC3A1
   Evidence: PMID 14770309, 14770310

627. transport of citrulline and lysine (cytosol to mitochondria) (MAR06305)
   citrulline [cytosol] + H+ [cytosol] + lysine [mitochondria] -> citrulline [mitochondria] + H+ [mitochondria] + lysine [cytosol]
   Genes: SLC25A2
   Evidence: PMID 14598172

628. transport of citrulline and histidine (cytosol to mitochondria) (MAR06316)
   citrulline [mitochondria] + H+ [inner mitochondria] + histidine [cytosol] -> citrulline [cytosol] + H+ [mitochondria] + histidine [mitochondria]
   Genes: SLC25A2
   Evidence: PMID 14598172

629. transport of citrulline and histidine (cytosol to mitochondria) (MAR06315)
   citrulline [cytosol] + H+ [inner mitochondria] + histidine [mitochondria] -> citrulline [mitochondria] + H+ [mitochondria] + histidine [cytosol]
   Genes: SLC25A2
   Evidence: PMID 14598172

630. transport of citrulline and ornithine (cytosol to mitochondria) (MAR06317)
   citrulline [mitochondria] + H+ [inner mitochondria] + ornithine [cytosol] -> citrulline [cytosol] + H+ [mitochondria] + ornithine [mitochondria]
   Genes: SLC25A15 or SLC25A2
   Evidence: PMID 14598172

631. transport of citrulline and ornithine (cytosol to mitochondria) (MAR06318)
   citrulline [cytosol] + H+ [cytosol] + ornithine [mitochondria] -> citrulline [mitochondria] + H+ [mitochondria] + ornithine [cytosol]
   Genes: SLC25A15 or SLC25A2
   Evidence: PMID 14598172

632. transport of citrulline (cytosol to mitochondria) (MAR06327)
   citrulline [mitochondria] + H+ [inner mitochondria] -> citrulline [cytosol] + H+ [mitochondria]
   Genes: SLC25A15 or SLC25A2
   Evidence: PMID 14598172, 8132483

633. transport of citrulline (cytosol to Golgi apparatus) (MAR07759)
   citrulline [cytosol] <-> citrulline [Golgi apparatus]

634. transport of glutamine and ornithine (cytosol to extracellular) (MAR05839)
   glutamine [extracellular] + Na+ [extracellular] + ornithine [cytosol] -> glutamine [cytosol] + Na+ [cytosol] + ornithine [extracellular]
   Genes: SLC7A6
   Evidence: PMID 14770309, 14770310

635. transport of ornithine (cytosol to extracellular) (MAR05094)
   ornithine [extracellular] -> ornithine [cytosol]
   Genes: SLC7A2 or SLC38A4 or SLC7A1 or SLC7A3
   Evidence: PMID 14770310, 11004451, 15465786, 16082501, 17466261, 7718542, 10049700, 10072483, 10391915, 10574970, 11311135, 11389679, 11557028, 11564694, 11742812, 11827462, 12117417, 12824232, 14574404, 7690540, 9751058, 9759917, 12883891, 16288981, 1904693, 4424190, 6432599, 9868191

636. transport of ornithine and serine (cytosol to extracellular) (MAR05844)
   Na+ [extracellular] + ornithine [cytosol] + serine [extracellular] -> Na+ [cytosol] + ornithine [extracellular] + serine [cytosol]
   Genes: SLC7A6
   Evidence: PMID 14770309, 14770310

637. transport of ornithine and serine (cytosol to extracellular) (MAR05942)
   ornithine [extracellular] + serine [cytosol] -> ornithine [cytosol] + serine [extracellular]
   Genes: SLC7A9 and SLC7A6 and SLC3A1
   Evidence: PMID 14770309, 14770310

638. transport of methionine and ornithine (cytosol to extracellular) (MAR05849)
   methionine [extracellular] + Na+ [extracellular] + ornithine [cytosol] -> methionine [cytosol] + Na+ [cytosol] + ornithine [extracellular]
   Genes: SLC7A6
   Evidence: PMID 14770309, 14770310

639. transport of methionine (cytosol to mitochondria) (MAR05112)
   methionine [cytosol] -> methionine [mitochondria]
   Evidence: PMID 911815, 12930836, 16288981

640. transport of methionine and serine (cytosol to extracellular) (MAR05635)
   methionine [cytosol] + Na+ [extracellular] + serine [extracellular] -> methionine [extracellular] + Na+ [cytosol] + serine [cytosol]
   Genes: SLC7A5
   Evidence: PMID 14770309, 14770310

641. transport of methionine and serine (cytosol to extracellular) (MAR05650)
   methionine [extracellular] + Na+ [extracellular] + serine [cytosol] -> methionine [cytosol] + Na+ [cytosol] + serine [extracellular]
   Genes: SLC7A6 or SLC7A5
   Evidence: PMID 14770309, 14770310

642. transport of methionine and tryptophan (cytosol to extracellular) (MAR05666)
   methionine [cytosol] + Na+ [extracellular] + tryptophan [extracellular] -> methionine [extracellular] + Na+ [cytosol] + tryptophan [cytosol]
   Genes: SLC7A5
   Evidence: PMID 14770309, 14770310

643. transport of methionine and tryptophan (cytosol to extracellular) (MAR05651)
   methionine [extracellular] + Na+ [extracellular] + tryptophan [cytosol] -> methionine [cytosol] + Na+ [cytosol] + tryptophan [extracellular]
   Genes: SLC7A5
   Evidence: PMID 14770309, 14770310

644. transport of methionine and phenylalanine (cytosol to extracellular) (MAR05681)
   methionine [cytosol] + Na+ [extracellular] + phenylalanine [extracellular] -> methionine [extracellular] + Na+ [cytosol] + phenylalanine [cytosol]
   Evidence: PMID 14770309, 14770310

645. transport of methionine and phenylalanine (cytosol to extracellular) (MAR05652)
   methionine [extracellular] + Na+ [extracellular] + phenylalanine [cytosol] -> methionine [cytosol] + Na+ [cytosol] + phenylalanine [extracellular]
   Genes: SLC7A5
   Evidence: PMID 14770309, 14770310

646. transport of methionine and tyrosine (cytosol to extracellular) (MAR05696)
   methionine [cytosol] + Na+ [extracellular] + tyrosine [extracellular] -> methionine [extracellular] + Na+ [cytosol] + tyrosine [cytosol]
   Evidence: PMID 14770309, 14770310

647. transport of methionine and tyrosine (cytosol to extracellular) (MAR05653)
   methionine [extracellular] + Na+ [extracellular] + tyrosine [cytosol] -> methionine [cytosol] + Na+ [cytosol] + tyrosine [extracellular]
   Genes: SLC7A5
   Evidence: PMID 14770309, 14770310

648. transport of leucine and methionine (cytosol to extracellular) (MAR05726)
   leucine [extracellular] + methionine [cytosol] + Na+ [extracellular] -> leucine [cytosol] + methionine [extracellular] + Na+ [cytosol]
   Genes: SLC7A6
   Evidence: PMID 14770309, 14770310

649. transport of leucine and serine (cytosol to extracellular) (MAR05640)
   leucine [cytosol] + Na+ [extracellular] + serine [extracellular] -> leucine [extracellular] + Na+ [cytosol] + serine [cytosol]
   Genes: SLC7A5
   Evidence: PMID 14770309, 14770310

650. transport of leucine and serine (cytosol to extracellular) (MAR05725)
   leucine [extracellular] + Na+ [extracellular] + serine [cytosol] -> leucine [cytosol] + Na+ [cytosol] + serine [extracellular]
   Evidence: PMID 14770309, 14770310

651. transport of leucine and methionine (cytosol to extracellular) (MAR05655)
   leucine [cytosol] + methionine [extracellular] + Na+ [extracellular] -> leucine [extracellular] + methionine [cytosol] + Na+ [cytosol]
   Genes: SLC7A5
   Evidence: PMID 14770309, 14770310

652. transport of leucine and tryptophan (cytosol to extracellular) (MAR05727)
   leucine [extracellular] + Na+ [extracellular] + tryptophan [cytosol] -> leucine [cytosol] + Na+ [cytosol] + tryptophan [extracellular]
   Genes: SLC7A6
   Evidence: PMID 14770309, 14770310

653. transport of leucine and tryptophan (cytosol to extracellular) (MAR05670)
   leucine [cytosol] + Na+ [extracellular] + tryptophan [extracellular] -> leucine [extracellular] + Na+ [cytosol] + tryptophan [cytosol]
   Genes: SLC7A6 or SLC7A5
   Evidence: PMID 14770309, 14770310

654. transport of leucine and phenylalanine (cytosol to extracellular) (MAR05728)
   leucine [extracellular] + Na+ [extracellular] + phenylalanine [cytosol] -> leucine [cytosol] + Na+ [cytosol] + phenylalanine [extracellular]
   Genes: SLC7A6
   Evidence: PMID 14770309, 14770310

655. transport of leucine and phenylalanine (cytosol to extracellular) (MAR05685)
   leucine [cytosol] + Na+ [extracellular] + phenylalanine [extracellular] -> leucine [extracellular] + Na+ [cytosol] + phenylalanine [cytosol]
   Genes: SLC7A6
   Evidence: PMID 14770309, 14770310

656. transport of leucine and tyrosine (cytosol to extracellular) (MAR05729)
   leucine [extracellular] + Na+ [extracellular] + tyrosine [cytosol] -> leucine [cytosol] + Na+ [cytosol] + tyrosine [extracellular]
   Evidence: PMID 14770309, 14770310

657. transport of leucine and tyrosine (cytosol to extracellular) (MAR05700)
   leucine [cytosol] + Na+ [extracellular] + tyrosine [extracellular] -> leucine [extracellular] + Na+ [cytosol] + tyrosine [cytosol]
   Evidence: PMID 14770309, 14770310

658. transport of leucine and proline (cytosol to extracellular) (MAR05731)
   leucine [extracellular] + Na+ [extracellular] + proline [cytosol] -> leucine [cytosol] + Na+ [cytosol] + proline [extracellular]
   Evidence: PMID 14770309, 14770310

659. transport of leucine and valine (cytosol to extracellular) (MAR05776)
   leucine [cytosol] + Na+ [extracellular] + valine [extracellular] -> leucine [extracellular] + Na+ [cytosol] + valine [cytosol]
   Genes: SLC7A6
   Evidence: PMID 14770309, 14770310

660. transport of leucine and valine (cytosol to extracellular) (MAR05733)
   leucine [extracellular] + Na+ [extracellular] + valine [cytosol] -> leucine [cytosol] + Na+ [cytosol] + valine [extracellular]
   Evidence: PMID 14770309, 14770310

661. transport of leucine and threonine (cytosol to extracellular) (MAR05791)
   leucine [cytosol] + Na+ [extracellular] + threonine [extracellular] -> leucine [extracellular] + Na+ [cytosol] + threonine [cytosol]
   Genes: SLC7A6
   Evidence: PMID 14770309, 14770310

662. transport of leucine and threonine (cytosol to extracellular) (MAR05734)
   leucine [extracellular] + Na+ [extracellular] + threonine [cytosol] -> leucine [cytosol] + Na+ [cytosol] + threonine [extracellular]
   Evidence: PMID 14770309, 14770310

663. transport of leucine and lysine (cytosol to extracellular) (MAR05916)
   leucine [cytosol] + lysine [extracellular] -> leucine [extracellular] + lysine [cytosol]
   Genes: SLC7A9 and SLC7A6 and SLC3A1
   Evidence: PMID 14770309, 14770310

664. transport of homoserine and leucine (cytosol to extracellular) (MAR05735)
   homoserine [cytosol] + leucine [extracellular] + Na+ [extracellular] -> homoserine [extracellular] + leucine [cytosol] + Na+ [cytosol]
   Evidence: PMID 14770309, 14770310

665. transport of leucine and ornithine (cytosol to extracellular) (MAR05948)
   leucine [cytosol] + ornithine [extracellular] -> leucine [extracellular] + ornithine [cytosol]
   Genes: SLC7A9 and SLC7A6 and SLC3A1
   Evidence: PMID 14770309, 14770310

666. transport of leucine and lysine (cytosol to extracellular) (MAR05872)
   leucine [extracellular] + lysine [cytosol] + Na+ [extracellular] -> leucine [cytosol] + lysine [extracellular] + Na+ [cytosol]
   Genes: SLC7A6
   Evidence: PMID 14770309, 14770310

667. solute carrier (L-dopa) (MAR06859)
   L-dopa [extracellular] + leucine [cytosol] -> L-dopa [cytosol] + leucine [extracellular]
   Genes: SLC7A5 and SLC3A2
   Evidence: PMID 19035290, 12634921, 12063083, 11546643, 16027961, 11901210
   Note: Hans Gerhard Vogel, Franz J. Hock, Jochen Maas, Dieter Mayer (2006), Drug discovery and evaluation: Safety and pharmacokinetic assays, Springer publication, Chapter II D, page 456, table 3

668. transport of L-dopa (cytosol to extracellular) (MAR08081)
   L-dopa [cytosol] <-> L-dopa [extracellular]
   Genes: SLC16A10

669. transport of leucine and ornithine (cytosol to extracellular) (MAR05874)
   leucine [extracellular] + Na+ [extracellular] + ornithine [cytosol] -> leucine [cytosol] + Na+ [cytosol] + ornithine [extracellular]
   Genes: SLC7A6
   Evidence: PMID 14770309, 14770310

670. Transport of L-Cystine (L-Leucine antiport) by B0, +At Transporter (MAR06892)
   cystine [extracellular] + leucine [cytosol] -> cystine [cytosol] + leucine [extracellular]
   Genes: SLC7A9 and SLC3A1
   Evidence: PMID 10958334, 19184091, 18195088, 11546643

671. Transport of L-Kynurenine (MAR09403), EC 5.1.3.1
   kynurenine [extracellular] + leucine [cytosol] <-> kynurenine [cytosol] + leucine [extracellular]
   Genes: SLC43A1

672. Transport of L-Kynurenine (MAR09274)
   kynurenine [extracellular] <-> kynurenine [cytosol]

673. Transport of L-Kynurenine (MAR09402)
   kynurenine [extracellular] + phenylalanine [cytosol] <-> kynurenine [cytosol] + phenylalanine [extracellular]
   Genes: SLC7A8

674. transport of phenylalanine (cytosol to extracellular) (MAR05082)
   phenylalanine [cytosol] <-> phenylalanine [extracellular]
   Genes: (SLC7A8 and SLC3A2) or SLC7A5 or SLC16A10 or SLC43A1 or SLC7A7 or SLC43A2
   Evidence: PMID 12930836, 16288981, 911815, 10049700, 10574970, 11389679, 11557028, 11564694, 12824232, 14574404

675. transport of phenylalanine (cytosol to extracellular) (MAR05319)
   Na+ [extracellular] + phenylalanine [extracellular] -> Na+ [cytosol] + phenylalanine [cytosol]
   Genes: SLC38A2 or SLC38A4 or SLC6A19

676. transport of phenylalanine (cytosol to mitochondria) (MAR05115)
   H+ [inner mitochondria] + phenylalanine [cytosol] -> H+ [mitochondria] + phenylalanine [mitochondria]

677. transport of phenylalanine (cytosol to mitochondria) (MAR05116)
   H+ [inner mitochondria] + phenylalanine [mitochondria] -> H+ [mitochondria] + phenylalanine [cytosol]

678. transport of phenylalanine and serine (cytosol to extracellular) (MAR05502)
   phenylalanine [cytosol] + serine [extracellular] <-> phenylalanine [extracellular] + serine [cytosol]
   Genes: SLC7A5
   Evidence: PMID 14770309, 14770310

679. transport of phenylalanine and tryptophan (cytosol to extracellular) (MAR05523)
   phenylalanine [cytosol] + tryptophan [extracellular] <-> phenylalanine [extracellular] + tryptophan [cytosol]
   Genes: SLC7A5
   Evidence: PMID 14770309, 14770310

680. transport of phenylalanine and tyrosine (cytosol to extracellular) (MAR05533)
   phenylalanine [cytosol] + tyrosine [extracellular] <-> phenylalanine [extracellular] + tyrosine [cytosol]
   Genes: SLC7A5
   Evidence: PMID 14770309, 14770310

681. transport of phenylalanine and proline (cytosol to extracellular) (MAR05536)
   phenylalanine [cytosol] + proline [extracellular] <-> phenylalanine [extracellular] + proline [cytosol]
   Genes: SLC7A5
   Evidence: PMID 14770309, 14770310

682. transport of phenylalanine and valine (cytosol to extracellular) (MAR05538)
   phenylalanine [cytosol] + valine [extracellular] <-> phenylalanine [extracellular] + valine [cytosol]
   Genes: SLC7A5
   Evidence: PMID 14770309, 14770310

683. transport of phenylalanine and threonine (cytosol to extracellular) (MAR05539)
   phenylalanine [cytosol] + threonine [extracellular] <-> phenylalanine [extracellular] + threonine [cytosol]
   Genes: SLC7A5
   Evidence: PMID 14770309, 14770310

684. transport of phenylalanine and serine (cytosol to extracellular) (MAR05680)
   Na+ [extracellular] + phenylalanine [extracellular] + serine [cytosol] -> Na+ [cytosol] + phenylalanine [cytosol] + serine [extracellular]
   Evidence: PMID 14770309, 14770310

685. transport of phenylalanine and serine (cytosol to extracellular) (MAR05637)
   Na+ [extracellular] + phenylalanine [cytosol] + serine [extracellular] -> Na+ [cytosol] + phenylalanine [extracellular] + serine [cytosol]
   Genes: SLC7A5
   Evidence: PMID 14770309, 14770310

686. transport of phenylalanine and tryptophan (cytosol to extracellular) (MAR05682)
   Na+ [extracellular] + phenylalanine [extracellular] + tryptophan [cytosol] -> Na+ [cytosol] + phenylalanine [cytosol] + tryptophan [extracellular]
   Genes: SLC7A6
   Evidence: PMID 14770309, 14770310

687. transport of phenylalanine and tryptophan (cytosol to extracellular) (MAR05667)
   Na+ [extracellular] + phenylalanine [cytosol] + tryptophan [extracellular] -> Na+ [cytosol] + phenylalanine [extracellular] + tryptophan [cytosol]
   Genes: SLC7A5
   Evidence: PMID 14770309, 14770310

688. transport of phenylalanine and tyrosine (cytosol to extracellular) (MAR05683)
   Na+ [extracellular] + phenylalanine [extracellular] + tyrosine [cytosol] -> Na+ [cytosol] + phenylalanine [cytosol] + tyrosine [extracellular]
   Genes: SLC7A6
   Evidence: PMID 14770309, 14770310

689. transport of phenylalanine and tyrosine (cytosol to extracellular) (MAR05698)
   Na+ [extracellular] + phenylalanine [cytosol] + tyrosine [extracellular] -> Na+ [cytosol] + phenylalanine [extracellular] + tyrosine [cytosol]
   Evidence: PMID 14770309, 14770310

690. transport of phenylalanine and proline (cytosol to extracellular) (MAR05686)
   Na+ [extracellular] + phenylalanine [extracellular] + proline [cytosol] -> Na+ [cytosol] + phenylalanine [cytosol] + proline [extracellular]
   Evidence: PMID 14770309, 14770310

691. transport of phenylalanine and threonine (cytosol to extracellular) (MAR05788)
   Na+ [extracellular] + phenylalanine [cytosol] + threonine [extracellular] -> Na+ [cytosol] + phenylalanine [extracellular] + threonine [cytosol]
   Genes: SLC7A6
   Evidence: PMID 14770309, 14770310

692. transport of phenylalanine and valine (cytosol to extracellular) (MAR05688)
   Na+ [extracellular] + phenylalanine [extracellular] + valine [cytosol] -> Na+ [cytosol] + phenylalanine [cytosol] + valine [extracellular]
   Evidence: PMID 14770309, 14770310

693. transport of lysine and phenylalanine (cytosol to extracellular) (MAR05913)
   lysine [extracellular] + phenylalanine [cytosol] -> lysine [cytosol] + phenylalanine [extracellular]
   Genes: SLC7A9 and SLC7A6 and SLC3A1
   Evidence: PMID 14770309, 14770310

694. transport of lysine and serine (cytosol to extracellular) (MAR05842)
   lysine [cytosol] + Na+ [extracellular] + serine [extracellular] -> lysine [extracellular] + Na+ [cytosol] + serine [cytosol]
   Genes: SLC7A6 or SLC3A1 or SLC7A7
   Evidence: PMID 14770309, 14770310

695. transport of lysine and serine (cytosol to extracellular) (MAR05910)
   lysine [extracellular] + serine [cytosol] -> lysine [cytosol] + serine [extracellular]
   Genes: SLC7A9 and SLC7A6 and SLC3A1
   Evidence: PMID 14770309, 14770310

696. transport of lysine and methionine (cytosol to extracellular) (MAR05847)
   lysine [cytosol] + methionine [extracellular] + Na+ [extracellular] -> lysine [extracellular] + methionine [cytosol] + Na+ [cytosol]
   Genes: SLC7A6
   Evidence: PMID 14770309, 14770310

697. transport of lysine and methionine (cytosol to extracellular) (MAR05911)
   lysine [extracellular] + methionine [cytosol] -> lysine [cytosol] + methionine [extracellular]
   Genes: SLC7A9 and SLC7A6 and SLC3A1
   Evidence: PMID 14770309, 14770310

698. transport of lysine and tryptophan (cytosol to extracellular) (MAR05852)
   lysine [cytosol] + Na+ [extracellular] + tryptophan [extracellular] -> lysine [extracellular] + Na+ [cytosol] + tryptophan [cytosol]
   Genes: SLC7A6
   Evidence: PMID 14770309, 14770310

699. transport of lysine and tryptophan (cytosol to extracellular) (MAR05912)
   lysine [extracellular] + tryptophan [cytosol] -> lysine [cytosol] + tryptophan [extracellular]
   Genes: SLC7A9 and SLC7A6 and SLC3A1
   Evidence: PMID 14770309, 14770310

700. transport of lysine and phenylalanine (cytosol to extracellular) (MAR05857)
   lysine [cytosol] + Na+ [extracellular] + phenylalanine [extracellular] -> lysine [extracellular] + Na+ [cytosol] + phenylalanine [cytosol]
   Genes: SLC7A6
   Evidence: PMID 14770309, 14770310

701. transport of lysine and tyrosine (cytosol to extracellular) (MAR05914)
   lysine [extracellular] + tyrosine [cytosol] -> lysine [cytosol] + tyrosine [extracellular]
   Genes: SLC7A9 and SLC7A6 and SLC3A1
   Evidence: PMID 14770309, 14770310

702. transport of lysine and tyrosine (cytosol to extracellular) (MAR05862)
   lysine [cytosol] + Na+ [extracellular] + tyrosine [extracellular] -> lysine [extracellular] + Na+ [cytosol] + tyrosine [cytosol]
   Genes: SLC7A6
   Evidence: PMID 14770309, 14770310

703. transport of lysine and proline (cytosol to extracellular) (MAR05917)
   lysine [extracellular] + proline [cytosol] -> lysine [cytosol] + proline [extracellular]
   Genes: SLC7A9 and SLC7A6 and SLC3A1
   Evidence: PMID 14770309, 14770310

704. transport of lysine and proline (cytosol to extracellular) (MAR05877)
   lysine [cytosol] + Na+ [extracellular] + proline [extracellular] -> lysine [extracellular] + Na+ [cytosol] + proline [cytosol]
   Genes: SLC7A6
   Evidence: PMID 14770309, 14770310

705. transport of lysine and valine (cytosol to extracellular) (MAR05919)
   lysine [extracellular] + valine [cytosol] -> lysine [cytosol] + valine [extracellular]
   Genes: SLC7A9 and SLC7A6 and SLC3A1
   Evidence: PMID 14770309, 14770310

706. transport of lysine and valine (cytosol to extracellular) (MAR05887)
   lysine [cytosol] + Na+ [extracellular] + valine [extracellular] -> lysine [extracellular] + Na+ [cytosol] + valine [cytosol]
   Genes: SLC7A6
   Evidence: PMID 14770309, 14770310

707. transport of lysine and threonine (cytosol to extracellular) (MAR05920)
   lysine [extracellular] + threonine [cytosol] -> lysine [cytosol] + threonine [extracellular]
   Genes: SLC7A9 and SLC7A6 and SLC3A1
   Evidence: PMID 14770309, 14770310

708. transport of lysine and threonine (cytosol to extracellular) (MAR05892)
   lysine [cytosol] + Na+ [extracellular] + threonine [extracellular] -> lysine [extracellular] + Na+ [cytosol] + threonine [cytosol]
   Genes: SLC7A6
   Evidence: PMID 14770309, 14770310

709. transport of homoserine and lysine (cytosol to extracellular) (MAR05921)
   homoserine [cytosol] + lysine [extracellular] -> homoserine [extracellular] + lysine [cytosol]
   Genes: SLC7A9 and SLC7A6 and SLC3A1
   Evidence: PMID 14770309, 14770310

710. transport of lysine and ornithine (cytosol to mitochondria) (MAR06302)
   H+ [inner mitochondria] + lysine [cytosol] + ornithine [mitochondria] -> H+ [mitochondria] + lysine [mitochondria] + ornithine [cytosol]
   Genes: SLC25A15 or SLC25A2
   Evidence: PMID 14598172

711. transport of lysine and ornithine (cytosol to mitochondria) (MAR06301)
   H+ [inner mitochondria] + lysine [mitochondria] + ornithine [cytosol] -> H+ [mitochondria] + lysine [cytosol] + ornithine [mitochondria]
   Genes: SLC25A15 or SLC25A2
   Evidence: PMID 14598172

712. transport of histidine and lysine (cytosol to mitochondria) (MAR06304)
   H+ [inner mitochondria] + histidine [mitochondria] + lysine [cytosol] -> H+ [mitochondria] + histidine [cytosol] + lysine [mitochondria]
   Genes: SLC25A2
   Evidence: PMID 14598172

713. transport of histidine and lysine (cytosol to mitochondria) (MAR06303)
   H+ [cytosol] + histidine [cytosol] + lysine [mitochondria] -> H+ [mitochondria] + histidine [mitochondria] + lysine [cytosol]
   Genes: SLC25A2
   Evidence: PMID 14598172

714. transport of histidine and ornithine (cytosol to mitochondria) (MAR06314)
   H+ [inner mitochondria] + histidine [mitochondria] + ornithine [cytosol] -> H+ [mitochondria] + histidine [cytosol] + ornithine [mitochondria]
   Genes: SLC25A2
   Evidence: PMID 14598172

715. transport of histidine and ornithine (cytosol to mitochondria) (MAR06313)
   H+ [cytosol] + histidine [cytosol] + ornithine [mitochondria] -> H+ [mitochondria] + histidine [mitochondria] + ornithine [cytosol]
   Genes: SLC25A15 or SLC25A2
   Evidence: PMID 14598172

716. transport of histidine (cytosol to mitochondria) (MAR06326)
   H+ [inner mitochondria] + histidine [mitochondria] -> H+ [mitochondria] + histidine [cytosol]
   Genes: SLC25A2
   Evidence: PMID 14598172, 8132483

717. transport of histidine (cytosol to mitochondria) (MAR06325)
   H+ [inner mitochondria] + histidine [cytosol] -> H+ [mitochondria] + histidine [mitochondria]
   Genes: SLC25A2

718. transport of ornithine and tryptophan (cytosol to extracellular) (MAR05854)
   Na+ [extracellular] + ornithine [cytosol] + tryptophan [extracellular] -> Na+ [cytosol] + ornithine [extracellular] + tryptophan [cytosol]
   Genes: SLC7A6
   Evidence: PMID 14770309, 14770310

719. transport of methionine and ornithine (cytosol to extracellular) (MAR05943)
   methionine [cytosol] + ornithine [extracellular] -> methionine [extracellular] + ornithine [cytosol]
   Genes: SLC7A9 and SLC7A6 and SLC3A1
   Evidence: PMID 14770309, 14770310

720. transport of methionine and proline (cytosol to extracellular) (MAR05656)
   methionine [extracellular] + Na+ [extracellular] + proline [cytosol] -> methionine [cytosol] + Na+ [cytosol] + proline [extracellular]
   Genes: SLC7A5
   Evidence: PMID 14770309, 14770310

721. transport of proline (cytosol to extracellular) (MAR05322)
   Na+ [extracellular] + proline [extracellular] -> Na+ [cytosol] + proline [cytosol]
   Genes: SLC6A7 or SLC6A15 or SLC38A1 or SLC38A2 or SLC38A4 or SLC6A20
   Evidence: PMID 12845534, 10823827, 11452978, 15632147

722. Transport of L-Proline via Proton Symport, Reversible, Lysosomal (MAR01650), EC 1.14.11.2
   H+ [lysosome] + proline [lysosome] <-> H+ [cytosol] + proline [cytosol]
   Genes: SLC36A1
   Evidence: PMID 11390972, 11959859

723. Transport of L-Proline, Mitochondrial (MAR01654), EC 1.5.5.2
   proline [cytosol] -> proline [mitochondria]

724. transport of proline (cytosol to mitochondria) (MAR05126)
   H+ [inner mitochondria] + proline [mitochondria] -> H+ [mitochondria] + proline [cytosol]